De Novo Triacylglycerol Biosynthesis TG(20:4(5Z,8Z,11Z,14Z)/20:4(5Z,8Z,11Z,14Z)/22:6(4Z,7Z,10Z,13Z,16Z,19Z)) (SMP0016145, PW017020)

Organism: Homo sapiens
Category: Metabolic

Summary:
A triglyceride (TG, triacylglycerol, TAG, or triacylglyceride) is an ester derived from glycerol and three fatty acids. Triglycerides are the main constituents of body fat in humans and other animals, as well as vegetable fat. They are also present in the blood to enable the bidirectional transference of adipose fat and blood glucose from the liver, and are a major component of human skin oils. (Wikipedia) De novo biosynthesis of triglycerides is also known as the phosphatidic acid pathway, and it is mainly associated with the liver and adipose tissue. All membrane-localized enzymes are coloured dark green in the image. First, dihydroxyacetone phosphate (or glycerone phosphate) from glycolysis is used by the cytosolic enzyme glycerol-3-phosphate dehydrogenase [NAD(+)] to synthesize sn-glycerol 3-phosphate. Second, the mitochondrial outer membrane enzyme glycerol-3-phosphate acyltransferase esterifies an acyl-group to the sn-1 position of sn-glycerol 3-phosphate to form 1-acyl-sn-glycerol 3-phosphate (lysophosphatidic acid or LPA). The next three steps are localized to the endoplasmic reticulum membrane. The enzyme 1-acyl-sn-glycerol-3-phosphate acyltransferase converts LPA into phosphatidic acid (1,2-diacyl-sn-glycerol 3-phosphate) by esterifying an acyl-group to the sn-2 position of the glycerol backbone. Next, magnesium-dependent phosphatidate phosphatase catalyzes the conversion of phosphatidic acid into diacylglycerol. Last, the enzyme diacylglycerol O-acyltransferase synthesizes triacylglycerol from diacylglycerol and a fatty acyl-CoA.

Proteins:
Glycerol-3-phosphate acyltransferase 1, mitochondrial (GPAM, Q9HCL2); Glycerol-3-phosphate dehydrogenase [NAD(+)], cytoplasmic (GPD1, P21695); 1-acyl-sn-glycerol-3-phosphate acyltransferase alpha (AGPAT1, Q99943); Diacylglycerol O-acyltransferase 1 (DGAT1, O75907); Phosphatidate phosphatase LPIN1 (LPIN1, Q14693)

Metabolites:
Arachidonyl-CoA; Coenzyme A; DG(20:4(5Z,8Z,11Z,14Z)/20:4(5Z,8Z,11Z,14Z)/0:0); Dihydroxyacetone phosphate; Docosahexaenoyl-CoA; Glycerol 3-phosphate; Hydrogen Ion; LPA(20:4(5Z,8Z,11Z,14Z)/0:0); NAD; NADH; PA(20:4(5Z,8Z,11Z,14Z)/20:4(5Z,8Z,11Z,14Z)); Phosphate; TG(20:4(5Z,8Z,11Z,14Z)/20:4(5Z,8Z,11Z,14Z)/22:6(4Z,7Z,10Z,13Z,16Z,19Z))[iso3]; Water

Reactions:
1. NADH + Dihydroxyacetone phosphate + Hydrogen Ion => NAD + Glycerol 3-phosphate; catalyst: Glycerol-3-phosphate dehydrogenase [NAD(+)], cytoplasmic (GPD1)
2. Arachidonyl-CoA + Glycerol 3-phosphate => Coenzyme A + LPA(20:4(5Z,8Z,11Z,14Z)/0:0); catalyst: Glycerol-3-phosphate acyltransferase 1, mitochondrial (GPAM)
3. LPA(20:4(5Z,8Z,11Z,14Z)/0:0) + Arachidonyl-CoA => Coenzyme A + PA(20:4(5Z,8Z,11Z,14Z)/20:4(5Z,8Z,11Z,14Z)); catalyst: 1-acyl-sn-glycerol-3-phosphate acyltransferase alpha (AGPAT1)
4. Water + PA(20:4(5Z,8Z,11Z,14Z)/20:4(5Z,8Z,11Z,14Z)) => Phosphate + DG(20:4(5Z,8Z,11Z,14Z)/20:4(5Z,8Z,11Z,14Z)/0:0); catalyst: Phosphatidate phosphatase LPIN1 (LPIN1)
5. Docosahexaenoyl-CoA + DG(20:4(5Z,8Z,11Z,14Z)/20:4(5Z,8Z,11Z,14Z)/0:0) => Coenzyme A + TG(20:4(5Z,8Z,11Z,14Z)/20:4(5Z,8Z,11Z,14Z)/22:6(4Z,7Z,10Z,13Z,16Z,19Z))[iso3]; catalyst: Diacylglycerol O-acyltransferase 1 (DGAT1)

Linked pathways:
Glycolysis via Dihydroxyacetone phosphate

References:
PMID 18238778, PMID 21873652, PMID 16214399, PMID 8944226, PMID 24549054, PMID 7772607, PMID 14702039, PMID 17974005